One subsystem of blankName (SysBioChalmers/Yarrowia_Multifactor), a genome-scale metabolic model of Yarrowia lipolytica CLIB122: 10 reactions and 16 genes.

reaction | equation | compartment | EC | gene rule | PMID
phosphoglucosamine mutase | alpha-D-glucosamine 1-phosphate <-> alpha-D-glucosamine 6-phosphate | cytoplasm | - | YALI0E29579g | -
glucosamine-6-phosphate deaminase | H2O + alpha-D-glucosamine 6-phosphate -> ammonium + D-fructose 6-phosphate | cytoplasm | - | - | -
glutamine-fructose-6-phosphate transaminase | L-glutamine + D-fructose 6-phosphate -> L-glutamate + alpha-D-glucosamine 6-phosphate | cytoplasm | - | YALI0B21428g | -
N-acetylglucosamine-6-phosphate synthase | acetyl-CoA + alpha-D-glucosamine 6-phosphate <-> H+_p+1 + coenzyme A + N-acetyl-D-glucosamine 6-phosphate | cytoplasm | - | YALI0D20152g | -
UDP-N-acetylglucosamine diphosphorylase | H+_p+1 + UTP + N-acetyl-alpha-D-glucosamine 1-phosphate <-> diphosphate + UDP-N-acetyl-alpha-D-glucosamine | cytoplasm | - | YALI0E03146g | -
chitin synthase | UDP-N-acetyl-alpha-D-glucosamine -> H+_p+1 + UDP + chitin_H2O(C8H13NO5)n | cytoplasm | - | YALI0B16324g or YALI0D25938g or YALI0D03179g or YALI0C24354g or YALI0E10417g or YALI0E22198g or YALI0F28655g | -
chitin deacetylase | H2O [cytoplasm] + chitin_H2O(C8H13NO5)n [cytoplasm] -> H+_p+1 [cytoplasm] + acetate [cytoplasm] + chitosan_H2O(C6H12NO4)n [cell envelope] | several | - | YALI0F30833g | -
phosphoacetylglucosamine mutase | N-acetyl-D-glucosamine 6-phosphate <-> N-acetyl-alpha-D-glucosamine 1-phosphate | cytoplasm | - | YALI0E29579g | -
N-Acetyl-D-glucosamine-6-phosphate amidohydrolase | H2O + N-acetyl-D-glucosamine 6-phosphate -> acetate + alpha-D-glucosamine 6-phosphate | cytoplasm | - | YALI0B22308g or YALI0E15488g or YALI0E20207g | -
ATP:D-glucosamine 6-phosphotransferase | ATP + D-glucosamine -> H+_p+1 + ADP + alpha-D-glucosamine 6-phosphate | cytoplasm | - | YALI0B22924g | -

Subsystem: Amino sugar and nucleotide sugar metabolism